Pathway: Arginine biosynthesis - Micrococcus sp. HOU01
KEGG pathway micu00220
Organism: Micrococcus sp. HOU01 (Prokaryotes > Bacteria > Actinomycetota > Micrococcus)
The steps and any description are KEGG's general ones. This genome's genes are matched to them by orthology.
Only part of this genome's gene assignments is listed here.
Class: Metabolism > Amino acid metabolism

[Ornithine biosynthesis, glutamate => ornithine (module M00028, complete in this genome)]
Step 1: L-Glutamate => N-Acetyl-L-glutamate. Acetyl-CoA + L-Glutamate <=> CoA + N-Acetyl-L-glutamate (R00259, EC 2.3.1.1). Catalysed by glutamate N-acetyltransferase / amino-acid N-acetyltransferase: argJ (SOY78_05265).
Step 2: N-Acetyl-L-glutamate => N-Acetyl-L-glutamate 5-phosphate. ATP + N-Acetyl-L-glutamate <=> ADP + N-Acetyl-L-glutamate 5-phosphate (R02649, EC 2.7.2.8). Catalysed by acetylglutamate kinase: argB (SOY78_05270).
Step 3: N-Acetyl-L-glutamate 5-phosphate => N-Acetyl-L-glutamate 5-semialdehyde. N-Acetyl-L-glutamate 5-semialdehyde + Orthophosphate + NADP+ <=> N-Acetyl-L-glutamate 5-phosphate + NADPH + H+ (R03443, EC 1.2.1.38). Catalysed by N-acetyl-gamma-glutamyl-phosphate reductase: argC (SOY78_05260).
Step 4: N-Acetyl-L-glutamate 5-semialdehyde => N-Acetylornithine. Reaction R02283.
Step 5: N-Acetylornithine <=> L-Ornithine. N-Acetylornithine + L-Glutamate <=> L-Ornithine + N-Acetyl-L-glutamate (R02282, EC 2.3.1.35). Catalysed by glutamate N-acetyltransferase / amino-acid N-acetyltransferase: argJ.

[Ornithine-ammonia cycle (module M00978, partly present)]
Step 1: Ammonia => L-Glutamine. ATP + L-Glutamate + Ammonia <=> ADP + Orthophosphate + L-Glutamine (R00253, EC 6.3.1.2). Catalysed by glutamine synthetase: glnA (SOY78_05715), glnA (SOY78_05730).
Step 2: L-Glutamine => Carbamoyl phosphate. 2 ATP + L-Glutamine + HCO3- + H2O <=> 2 ADP + Orthophosphate + L-Glutamate + Carbamoyl phosphate (R00575, EC 6.3.5.5). Catalysed by carbamoyl-phosphate synthase large subunit: SOY78_04200; carbamoyl-phosphate synthase small subunit: carA (SOY78_06170).
Step 3: Carbamoyl phosphate => L-Citrulline. Carbamoyl phosphate + L-Ornithine <=> Orthophosphate + L-Citrulline (R01398, EC 2.1.3.3). Catalysed by ornithine carbamoyltransferase: argF (SOY78_05280).
Step 4: L-Citrulline => N-(L-Arginino)succinate. Reaction R01954.
Step 5: N-(L-Arginino)succinate => L-Arginine. N-(L-Arginino)succinate <=> Fumarate + L-Arginine (R01086, EC 4.3.2.1). Catalysed by argininosuccinate lyase: argH (SOY78_05300).
Step 6: L-Arginine => CO2 + Ammonia. Reaction R13308.

[Further reactions]
  L-Glutamate <=> Ammonia. L-Glutamate + NADP+ + H2O <=> 2-Oxoglutarate + Ammonia + NADPH + H+ (R00248, EC 1.4.1.4). Catalysed by glutamate dehydrogenase (NADP+): gdhA (SOY78_10525).
  L-Glutamine => Ammonia. L-Glutamine + H2O <=> L-Glutamate + Ammonia (R00256, EC 3.5.1.2, 6.3.5.5). Catalysed by carbamoyl-phosphate synthase large subunit: SOY78_04200; carbamoyl-phosphate synthase small subunit: carA; phosphoribosylformylglycinamidine synthase subunit PurQ / glutaminase: purQ (SOY78_11425).
  2-Oxoglutarate => L-Glutamate. L-Aspartate + 2-Oxoglutarate <=> Oxaloacetate + L-Glutamate (R00355, EC 2.6.1.1). Catalysed by aspartate aminotransferase: SOY78_03805.

[Modules complete in this genome]
  Ornithine biosynthesis, glutamate => ornithine (M00028)
